One subsystem of Generated by homology with MetaCyc database (JunGeng/Microbiota-D3), a genome-scale metabolic model of Ruminococcus sp.: 3 reactions and 3 genes.

1. UMP kinase, EC 2.7.4.22, 2.7.4.14
   ATP + UMP -> ADP + UDP  (system)
   Genes: YP_007784612.1
   Rhea 24401; KEGG R00158

2. UDP kinase, EC 2.7.4.6
   ATP + UDP -> ADP + UTP  (system)
   Genes: YP_007784771.1
   Rhea 25099; KEGG R00156

3. CTP synthetase;CTP synthase, EC 6.3.4.2
   ATP + L-glutamine + UTP + H2O -> ADP + CTP + L-glutamate + 2 H+ + phosphate  (system)
   Genes: YP_007783541.1
   Rhea 26427; KEGG R00573

Subsystem: UTP and CTP de novo biosynthesis